A KEGG organism pathway
Organism: Staphylococcus aureus subsp. aureus ECT-R 2 (MSSA) (Prokaryotes > Bacteria > Bacilli > Staphylococcus)
Derived from the reference map by orthology, which does not show that the pathway is active here.

Reaction sequence 1 (genes listed for only part of it)
Step 1: Triacylglycerol => 1,2-Diacyl-sn-glycerol. Triacylglycerol + H2O <=> 1,2-Diacyl-sn-glycerol + Fatty acid (R02250, EC 3.1.1.3). Catalysed by triacylglycerol lipase: ECTR2_2523, ECTR2_280.
Step 2: 1,2-Diacyl-sn-glycerol => 1-Acylglycerol. 1,2-Diacyl-sn-glycerol + H2O <=> 1-Acylglycerol + Fatty acid (R02687, EC 3.1.1.3). Catalysed by triacylglycerol lipase: ECTR2_2523, ECTR2_280.
Step 3: 1-Acylglycerol => Glycerol. Reaction R01351. No gene is listed for this step.

Further reactions
* 1-Acyl-sn-glycerol 3-phosphate => Phosphatidate. Phosphatidate + CoA <=> 1-Acyl-sn-glycerol 3-phosphate + Acyl-CoA (R02241, EC 2.3.1.51). Catalysed by 1-acyl-sn-glycerol-3-phosphate acyltransferase: ECTR2_1567.
* Glycerol => sn-Glycerol 3-phosphate. ATP + Glycerol <=> ADP + sn-Glycerol 3-phosphate (R00847, EC 2.7.1.30). Catalysed by glycerol kinase: glpK (ECTR2_1157).
* Acyl phosphate + sn-Glycerol 3-phosphate => 1-Acyl-sn-glycerol 3-phosphate. Acyl phosphate + sn-Glycerol 3-phosphate <=> 1-Acyl-sn-glycerol 3-phosphate + Orthophosphate (R12241, EC 2.3.1.275). Catalysed by acyl phosphate:glycerol-3-phosphate acyltransferase: ECTR2_1211.
* 1,2-Diacyl-sn-glycerol => Phosphatidate. ATP + 1,2-Diacyl-sn-glycerol <=> ADP + Phosphatidate (R02240, EC 2.7.1.107). Catalysed by diacylglycerol kinase (ATP): ECTR2_1769.
* 1,2-Diacyl-sn-glycerol => 3-D-Glucosyl-1,2-diacylglycerol. UDP-glucose + 1,2-Diacyl-sn-glycerol <=> UDP + 3-D-Glucosyl-1,2-diacylglycerol (R02689, EC 2.4.1.315). Catalysed by processive 1,2-diacylglycerol beta-glucosyltransferase: ECTR2_872.
* 3-D-Glucosyl-1,2-diacylglycerol => Diglucosyldiacylglycerol. 3-D-Glucosyl-1,2-diacylglycerol + UDP-glucose <=> Diglucosyldiacylglycerol + UDP (R04377, EC 2.4.1.315). Catalysed by processive 1,2-diacylglycerol beta-glucosyltransferase: ECTR2_872.
* Diglucosyldiacylglycerol => Glycerophosphoglycoglycerolipid. Phosphatidylglycerol + Diglucosyldiacylglycerol <=> 1,2-Diacyl-sn-glycerol + Glycerophosphoglycoglycerolipid (R05081, EC 2.7.8.20). Catalysed by lipoteichoic acid synthase: ECTR2_669.
* alpha-Kojibiosyldiacylglycerol => Glycerophosphoglycoglycerolipid. Phosphatidylglycerol + alpha-Kojibiosyldiacylglycerol <=> 1,2-Diacyl-sn-glycerol + Glycerophosphoglycoglycerolipid (R10849, EC 2.7.8.20). Catalysed by lipoteichoic acid synthase: ECTR2_669.
* Glycerone => Glycerone phosphate. Phosphoenolpyruvate + Glycerone <=> Pyruvate + Glycerone phosphate (R01012, EC 2.7.1.121). Catalysed by phosphoenolpyruvate---glycerone phosphotransferase subunit DhaK: dhaK (ECTR2_601); phosphoenolpyruvate---glycerone phosphotransferase subunit DhaL: ECTR2_602; phosphoenolpyruvate---glycerone phosphotransferase subunit DhaM: ECTR2_603.
* D-Glyceraldehyde <=> D-Glycerate. D-Glyceraldehyde + NAD+ + H2O <=> D-Glycerate + NADH + H+ (R01752, EC 1.2.1.3). Catalysed by aldehyde dehydrogenase (NAD+): ECTR2_131, ECTR2_1978.
* D-Glycerate => 2-Phospho-D-glycerate. D-Glycerate + ATP <=> 2-Phospho-D-glycerate + ADP (R08572, EC 2.7.1.165). Catalysed by glycerate 2-kinase: ECTR2_2290, ECTR2_692.
* Acyl-[acyl-carrier protein] => Acyl phosphate. Acyl-[acyl-carrier protein] + Orthophosphate <=> Acyl phosphate + Acyl-carrier protein (R12240, EC 2.3.1.274). Catalysed by phosphate acyltransferase: plsX (ECTR2_1085).

This pathway is Glycerolipid metabolism - Staphylococcus aureus subsp. aureus ECT-R 2 (MSSA).
KEGG pathway suc00561
Class: Metabolism > Lipid metabolism
